Phenazine biosynthesis - Leptolyngbya sp. 15MV
KEGG pathway lepv00405
Organism: Leptolyngbya sp. 15MV (Prokaryotes > Bacteria > Cyanobacteriota > Leptolyngbya)
Genes are placed on KEGG's reference pathway by orthology. The organism may not use every step.
Only part of this genome's gene assignments is listed here.
Class: Metabolism > Biosynthesis of other secondary metabolites

## Reactions
* Chorismate => Anthranilate. Chorismate + L-Glutamine <=> Anthranilate + Pyruvate + L-Glutamate (R00986, EC 4.1.3.27). Catalysed by anthranilate synthase component I: J4558_08850.
